# Nitrogen cycle - Ilyobacter polytropus
KEGG pathway ipo01310
Organism: Ilyobacter polytropus (Prokaryotes > Bacteria > Fusobacteriota > Ilyobacter)
The steps and any description are KEGG's general ones. This genome's genes are matched to them by orthology.
Class: Pathway map

[Reactions]
- Nitrogen => Ammonia. 16 ATP + Nitrogen + 8 Reduced ferredoxin + 8 H+ + 16 H2O <=> 16 Orthophosphate + 16 ADP + 8 Oxidized ferredoxin + 2 Ammonia + Hydrogen (R05185, EC 1.18.6.1). Catalysed by nitrogenase molybdenum-iron protein alpha chain: Ilyop_1407; nitrogenase iron protein NifH: Ilyop_1410; nitrogenase molybdenum-iron protein beta chain: Ilyop_1406.
- Nitrite => Ammonia. Ammonia + 2 H2O + 6 Oxidized ferredoxin <=> Nitrite + 6 Reduced ferredoxin + 6 H+ (R00790, EC 1.7.7.1). Catalysed by ferredoxin-nitrite reductase: Ilyop_0920.

[Modules complete in this genome]
- Nitrogen fixation, nitrogen => ammonia (M00175)
